Path2Models BMID000000141241: D-Glutamine and D-glutamate metabolism
Organism: Deinococcus radiodurans (strain ATCC 13939 / DSM 20539 / JCM 16871 / LMG 4051 / NBRC 15346 / NCIMB 9279 / R1 / VKM B-1422)
6 reactions and 19 genes.
The model assigns no subsystems; reactions are grouped by the KEGG pathway of their KEGG reaction, so a group may be only a fragment of its pathway. Arrows are two-way because the pipeline did not curate directions.

1. UDP-N-acetylmuramoyl-L-alanine:D-glutamate ligase(ADP-forming), EC 6.3.2.9
   H(+) + ADP + phosphate + UDP-N-acetylmuramoyl-L-alanyl-D-glutamate(4-) <=> UDP-N-acetylmuramoyl-L-alaninate(3-) + ATP + D-glutamate  (intracellular)
   Genes: DR_2496

2. glutamate racemase, EC 5.1.1.3
   L-glutamate <=> D-glutamate  (intracellular)
   Genes: DR_1586 or MetaCyc_GH46_1616_MONOMER

3. UDP-N-acetylmuramate:L-alanine ligase (ADP-forming), EC 6.3.2.8
   H(+) + UDP-N-acetylmuramoyl-L-alaninate(3-) + ADP + phosphate <=> ATP + L-alanine zwitterion + UDP-N-acetyl-alpha-D-muramate  (intracellular)
   Genes: DR_0627 or MetaCyc_GH46_646_MONOMER

4. L-Glutamine amidohydrolase, EC 1.4.1.13, 1.4.7.1, 3.5.1.2, 3.5.1.38, 4.3.3.6, 6.3.5.4, 6.3.5.5
   H2O + L-glutamine zwitterion <=> NH4(+) + L-glutamate  (intracellular)
   Genes: DR_0451 or DR_2033 or MetaCyc_GH46_189_MONOMER or MetaCyc_GH46_1396_MONOMER or MetaCyc_GH46_188_MONOMER or MetaCyc_GH46_689_MONOMER or MetaCyc_GH46_705_MONOMER

5. L-glutamate:NAD+ oxidoreductase (deaminating), EC 1.4.1.2, 1.4.1.3, 1.4.1.4
   H2O + NAD(+) + L-glutamate <=> H(+) + NADH(2-) + NH4(+) + 2-oxoglutarate  (intracellular)
   Genes: DR_0980 or DR_1718 or DR_0182 or DR_0183 or DR_0623 or MetaCyc_GH46_1006_MONOMER

6. L-Glutamate:NADP+ oxidoreductase (deaminating), EC 1.4.1.13, 1.4.1.2, 1.4.1.3, 1.4.1.4
   H2O + NADP(+) + L-glutamate <=> H(+) + NH4(+) + 2-oxoglutarate + NADPH  (intracellular)
   Genes: DR_0980 or DR_1718 or DR_0182 or DR_0183 or DR_0623 or MetaCyc_GH46_189_MONOMER or MetaCyc_GH46_1006_MONOMER or MetaCyc_GH46_188_MONOMER or MetaCyc_GH46_1749_MONOMER

Genes: DR_0980, DR_1718, DR_0182, DR_0183, DR_0623, MetaCyc_GH46_1006_MONOMER, MetaCyc_GH46_189_MONOMER, MetaCyc_GH46_188_MONOMER, MetaCyc_GH46_1749_MONOMER, DR_0627, MetaCyc_GH46_646_MONOMER, DR_2496, DR_1586, MetaCyc_GH46_1616_MONOMER, DR_0451, DR_2033, MetaCyc_GH46_1396_MONOMER, MetaCyc_GH46_689_MONOMER, MetaCyc_GH46_705_MONOMER